Exchange and demand reactions in Clostridioides difficile 630
Subsystem of Clostridium difficile 630 (csbl/Jenior_CdifficileGENRE_2021), a genome-scale metabolic model of Clostridioides difficile 630. It holds 56 reactions.

Boundary reactions, extracellular, both ways: H2O; Ornithine; H+; HYXN; Inosine; Guanosine; Deoxyguanosine.
Boundary reactions, extracellular, enters the system: L-Glutamate; Na+; L-Arginine; Fe2+; Phosphate; L-Methionine; L-Alanine; Riboflavin; D-Alanine; Mg; K+; L-Tryptophan; Co2+; Cl-; D-Glucose; BIOT; Ca2+; L-Valine; L-Lysine; Folate; L-Isoleucine; Mn2+; L-Cysteine; PAN; Pyridoxol; Neu5Ac; L-Leucine; L-Tyrosine; L-Phenylalanine; D-Proline; L-Histidine; L-Asparagine; L-Serine; L-Threonine; L-Aspartate; Nicotinamide; Deoxycytidine; Deoxyuridine; D-Glutamate.
Boundary reactions, extracellular, leaves the system: N-Acetyl-D-glucosamine; Cytosine; CO2; 2-Methylbutyrate; Acetate; NH3; Formate; Deoxyadenosine; Guanine.
Boundary reactions, cytosol, leaves the system: Biomass.